# Degradation of aromatic compounds - Corynebacterium sp. SCR221107
KEGG pathway cors01220
Organism: Corynebacterium sp. SCR221107 (Prokaryotes > Bacteria > Actinomycetota > Corynebacterium)
Projected from a reference pathway through KEGG orthologs, so not all of it need apply to this organism.
Class: Pathway map

Reactions
2-Carboxy-2,5-dihydro-5-oxofuran-2-acetate => 2-Oxo-2,3-dihydrofuran-5-acetate. 2-Carboxy-2,5-dihydro-5-oxofuran-2-acetate <=> 2-Oxo-2,3-dihydrofuran-5-acetate + CO2 (R03470, EC 4.1.1.44). Catalysed by 4-carboxymuconolactone decarboxylase: PAB09_02735.
1-Hydroxymethylnaphthalene => 1-Naphthaldehyde. 1-Hydroxymethylnaphthalene + NAD+ <=> 1-Naphthaldehyde + NADH + H+ (R06917, EC 1.1.1.1). Catalysed by alcohol dehydrogenase, propanol-preferring: PAB09_11770.
(2-Naphthyl)methanol => 2-Naphthaldehyde. (2-Naphthyl)methanol + NAD+ <=> 2-Naphthaldehyde + NADH + H+ (R06927, EC 1.1.1.1). Catalysed by alcohol dehydrogenase, propanol-preferring: PAB09_11770.
